Pathway: Bacterial secretion system - Bartonella henselae BM1374165
KEGG pathway bhs03070
Organism: Bartonella henselae BM1374165 (Prokaryotes > Bacteria > Alphaproteobacteria > Bartonella)
Projected from a reference pathway through KEGG orthologs, so not all of it need apply to this organism.
Class: Environmental Information Processing > Membrane transport

[Genes]
  tolC (BM1374165_01111): type I secretion outer membrane protein TolC [K12340]
  secD (BM1374165_01124): bifunctional preprotein translocase subunit SecD/SecF [K12257]
  secE (BM1374165_00591): preprotein translocase subunit SecE [K03073]
  secG (BM1374165_00554): preprotein translocase subunit SecG [K03075]
  secY (BM1374165_01077): preprotein translocase subunit SecY [K03076]
  BM1374165_00549: preprotein translocase YajC subunit [K03210]
  yidC (BM1374165_01281): putative inner membrane protein translocase component YidC [K03217]
  secA (BM1374165_00207): preprotein translocase subunit SecA [K03070; EC 7.4.2.8]
  ftsY (BM1374165_01717): cell division protein FtsY [K03110]
  secB (BM1374165_00104): preprotein translocase subunit SecB [K03071]
  ffh (BM1374165_01658): signal recognition particle protein [K03106; EC 3.6.5.4]
  tatA (BM1374165_00543): twin-arginine translocation protein TatA [K03116]
  tatB (BM1374165_00544): twin-arginine translocation protein TatB [K03117]
  tatC (BM1374165_00545): twin-arginine translocation protein TatC [K03118]
  trwN (BM1374165_01614): TrwN protein [K03194]
  virB2 (BM1374165_01383): VirB2 protein [K03197]
  virB3 (BM1374165_01384): VirB3 protein [K03198]
  trwM (BM1374165_01624): TrwM protein [K03198]
  trwJ1 (BM1374165_01626): TrwJ1 protein [K03200]
  virB9 (BM1374165_01390): VirB9 protein [K03204]
  trwF (BM1374165_01630): TrwF protein [K03204]
  virB6 (BM1374165_01387): VirB6 protein [K03201]
  trwI1 (BM1374165_01627): TrwI1 protein [K03201]
  virB8 (BM1374165_01389): VirB8 protein [K03203]
  trwG (BM1374165_01629): TrwG protein [K03203]
  virB10 (BM1374165_01391): VirB10 protein [K03195]
  trwE (BM1374165_01631): TrwE protein [K03195]
  virB4 (BM1374165_01385): VirB4 protein [K03199; EC 7.4.2.8]
  trwK (BM1374165_01625): TrwK protein [K03199; EC 7.4.2.8]
  virB11 (BM1374165_01392): VirB11 protein [K03196; EC 7.4.2.8]
  trwD (BM1374165_01632): TrwD protein [K03196; EC 7.4.2.8]
  traG1_1 (BM1374165_01395): conjugal transfer coupling protein TraG [K03205; EC 7.4.2.8]
